prolinebiosynthesisII(fromarginine) in an organism or community that the file does not name
Subsystem of PlantCoreMetabolism v2.0.0 (cropsinsilico/tissue-specific-FBA-models), a genome-scale metabolic model of an organism or community that the file does not name. It holds 6 reactions.

1. ORNITHINE-GLU-AMINOTRANSFERASE-RXN:Ornithine--oxo-acid aminotransferase, EC 2.6.1.13
   L-ORNITHINE + 2-KETOGLUTARATE <-> L-Glutamate + L GLUTAMATE GAMMA SEMIALDEHYDE  (mitochondrion)

2. SPONTPRO-RXN:NIL
   L GLUTAMATE GAMMA SEMIALDEHYDE <-> H+ + H2O + L-DELTA-PYRROLINE_5-CARBOXYLATE  (mitochondrion)

3. ORNCARBAMTRANSFER-RXN:Ornithine carbamoyltransferase, EC 2.1.3.3
   L-ORNITHINE + CARBAMOYL-P <-> H+ + L-CITRULLINE + Pi  (plastid)

4. SPONTPRO-RXN:NIL
   L-GLUTAMATE-GAMMA-SEMIALDEHYDE_c <-> L-DELTA1-PYRROLINE-5-CARBOXYLATE_c + H2O  (cytoplasm)

5. PYRROLINECARBREDUCT-RXN:Pyrroline-5-carboxylate reductase, EC 1.5.1.2
   NADH + H+ + L-DELTA1-PYRROLINE-5-CARBOXYLATE_c -> L-Proline + NAD  (cytoplasm)

6. PYRROLINECARBREDUCT-RXN:Pyrroline-5-carboxylate reductase, EC 1.5.1.2
   NADPH + H+ + L-DELTA1-PYRROLINE-5-CARBOXYLATE_c -> L-Proline + NADP  (cytoplasm)